2026092.4 (emmamglass/bacterialvaginosis_interactions): Reactions with no subsystem
Organism: Bifidobacteriaceae bacterium GH005
90 reactions and 38 genes.
Gene identifiers with a prefix, such as cth:Cthe_0605, appear to be sequence matches in KEGG and can belong to other species.

1. N-Acetylmuramoyl-Ala amidohydrolase, EC 3.5.1.28
   N-Acetylmuramoyl-Ala + H2O ⇌ N-Acetyl-D-muramoate + L-Alanine  (cytosol)
   Genes: cth:Cthe_0605 or lagl:BEN83_03485 or aur:HMPREF9243_1865

2. aminopeptidase (met-ala)
   L-met-L-ala + H2O ⇌ L-Alanine + L-Methionine  (cytosol)

3. aminopeptidase (ala-his)
   L-ala-L-his + H2O ⇌ L-Histidine + L-Alanine  (cytosol)

4. Protein biosynthesis
   0.5 L-Alanine + 0.25 L-Arginine + 0.5 L-Asparagine + 0.5 L-Aspartate + 0.05 L-Cysteine + 0.25 L-Glutamine + 0.5 L-Glutamate + 0.5 Glycine + 0.05 L-Histidine + 0.5 L-Isoleucine + 0.5 L-Leucine + 0.5 L-Lysine + 0.25 L-Methionine + 0.5 L-Phenylalanine + 0.25 L-Proline + 0.5 L-Serine + 0.5 L-Threonine + 0.05 L-Tryptophan + 0.25 L-Tyrosine + 0.5 L-Valine + H2O + 20 ATP → Protein biosynthesis + 20 ADP + 20 Phosphate  (cytosol)

5. Biomass Reaction
   0.4 Protein biosynthesis + 0.15 RNA transcription + 0.05 DNA replication + 0.05 Lipid + 0.2 Cell Wall polymer + 0.2 Cofactor Pool + 20 H2O + 20 ATP → Biomass + 20 ADP + 20 Phosphate  (cytosol)

6. aminopeptidase (ala-gln)
   L-ala-L-gln + H2O ⇌ L-Alanine + L-Glutamine  (cytosol)

7. aminopeptidase (ala-leu)
   L-ala-L-leu + H2O ⇌ L-Alanine + L-Leucine  (cytosol)

8. para-aminobenzoate synthetase component II
   L-Glutamine + Chorismate → Pyruvate + L-Glutamate + H+ + ABEE  (cytosol)

9. (S)-2-Acetolactate pyruvate-lyase (carboxylating), EC 2.2.1.6
   2-Hydroxyethyl-ThPP + Pyruvate ⇌ (2S)-2-hydroxy-2-methyl-3-oxobutanoate + TPP  (cytosol)
   Genes: gva:HMPREF0424_1043

10. (S)-2-Aceto-2-hydroxybutanoate pyruvate-lyase (carboxylating), EC 2.2.1.6
   2-Oxobutyrate + 2-Hydroxyethyl-ThPP ⇌ 2-Aceto-2-hydroxybutanoate + TPP  (cytosol)
   Genes: gva:HMPREF0424_1043

11. 2-Acetolactate pyruvate-lyase (carboxylating), EC 2.2.1.6
   Pyruvate + 2-Hydroxyethyl-ThPP ⇌ TPP + ALCTT  (cytosol)
   Genes: gva:HMPREF0424_1043

12. Pyruvate Oxidase (2)
   H2O + 1.5 O2 + Phosphate + Pyruvate + H+ ⇌ CO2 + 2 H2O2 + Acetylphosphate  (cytosol)

13. Ornithine Aminotransferase
   2,5-Diaminopentanoate + 2-Oxoglutarate ⇌ L-Glutamate + L-Glutamate5-semialdehyde  (cytosol)

14. Cofactor Pool
   0.005 Mn2+ + 0.005 Ca2+ + 0.005 Fe2+ + 0.005 K+ + 0.005 BIOT + 0.005 PAN + 0.005 Pyridoxol + 0.005 Folate + 0.005 Nicotinamide + 0.005 ABEE + 0.005 Riboflavin + 0.005 Thiamin + 0.005 Co2+ + 0.005 Mg + 0.005 Na+ + 0.005 Cl- + 0.005 Acetyl-CoA + 0.0005 CoA + 0.0005 FAD + 0.005 NAD + 0.005 NADH + 0.005 NADP + 0.005 NADPH + 0.005 ATP + 0.005 ADP + 0.5 Phosphate + 0.005 PPi + 0.005 GTP + 0.005 GDP → Cofactor Pool  (cytosol)

15. O3-Acetyl-L-serine acetate-lyase (adding hydrogen sulfide), EC 2.5.1.47, 2.5.1.49
   H2S2O3 + O-Acetyl-L-serine + trdrd ⇌ Sulfite + L-Cysteine + Acetate + H+ + trdox  (cytosol)
   Genes: pfla:Pflav_073950 or gvg:HMPREF0421_21031 or gva:HMPREF0424_0640

16. Citrate Oxaloacetate-Lyase (Forming Acetate From The Pro-S Carboxymethyl Group Of Citrate), EC 4.1.3.6
   Citrate ⇌ Acetate + Oxaloacetate  (cytosol)

17. Hydrogen Sulfide Nadp Oxidoreductase
   3 H2O + NADP + H2S ⇌ NADPH + 5 H+ + Sulfite  (cytosol)

18. Glucose 6-Phosphate Dehydrogenase (G6P-A), EC 1.1.1.49
   6-O-phosphonato-alpha-D-glucopyranose + NADP ⇌ NADPH + H+ + 6-phospho-D-glucono-1-5-lactone  (cytosol)
   Genes: gva:HMPREF0424_0185

19. Pled, EC 2.7.7.65
   2 GTP ⇌ cdiGMP + 2 PPi + 2 H+  (cytosol)
   Genes: pcay:FRD00_28285 or mbu:Mbur_1899 or gba:J421_2715 or cpaf:C6V80_04745 or bmx:BMS_2753

20. Alpha-Amylase, Amy3, Putative / 1,4-Alpha-D-Glucan Glucanohydrolase, Putative, EC 3.2.1.1
   Starch ⇌ Dextrin  (cytosol)
   Genes: gva:HMPREF0424_0609 or gva:HMPREF0424_1294

21. tRNA-guanine:queuine tRNA-ribosyltransferase, EC 2.4.2.29
   Base Q + tRNA guanine ⇌ tRNA queuine + Guanine  (cytosol)
   Genes: gva:HMPREF0424_1343

22. Fructokinase, EC 2.7.1.1, 2.7.1.4
   ATP + D-Fructose ⇌ ADP + H+ + D-fructose-6-phosphate  (cytosol)
   Genes: gva:HMPREF0424_0462

23. Os03g0599800 protein, EC 5.4.99.30
   UDP-L-arabinofuranose ⇌ UDP-L-arabinose  (cytosol)
   Genes: lacy:A4V08_23345 or gva:HMPREF0424_1179

24. CTP:tRNA cytidylyltransferase, EC 2.7.7.72
   tRNA with a 3' cytidine + CTP ⇌ tRNA with a 3' CC + PPi + H+  (cytosol)
   Genes: chu:CHU_2535 or pwo:UX70_C0001G1001

25. ATP:tRNA adenylyltransferase, EC 2.7.7.72
   tRNA with a 3' CC + ATP ⇌ tRNA with a 3' CCA end + PPi + H+  (cytosol)
   Genes: chu:CHU_2535 or pwo:UX70_C0001G1001

26. Monocarboxylic acid amide amidohydrolase, EC 3.5.1.4
   Monocarboxylic acid amide + H2O ⇌ Carboxylic acid + NH3  (cytosol)
   Genes: lagg:B0E33_10030 or vei:Veis_0353

27. R05617_c
   14 Farnesylfarnesylgeraniol + 37 1-4-Dihydroxy-2-naphthoate ⇌ 47 2dmmq7 + 27 CO2 + 14 PPi + 135 H+  (cytosol)
   Genes: gva:HMPREF0424_0615

28. dTDPglucose 4-epimerase, EC 5.1.3.2
   dTDPglucose ⇌ dTDP-galactose  (cytosol)
   Genes: gva:HMPREF0424_1119

29. ATP:N-acetyl-D-glucosamine 1-phosphotransferase, EC 2.7.1.162
   N-Acetyl-beta-D-glucosamine + ATP ⇌ 2-acetamido-2-deoxy-1-O-phosphonato-alpha-D-glucopyranose + ADP + H+  (cytosol)
   Genes: mro:MROS_1678

30. ATP:adenylylsulfate 3'-phosphotransferase, EC 2.7.1.25
   Adenylylselenate + ATP ⇌ 3'-Phosphoadenylylselenate + ADP + H+  (cytosol)
   Genes: pmob:HG718_01310 or gak:X907_0578 or azt:TSH58p_03810 or rpe:RPE_1761 or abq:ABAZ39_06030

31. biotin carboxylase, EC 6.3.4.14
   ATP + H2CO3 + Holo-[carboxylase] ⇌ Carboxybiotin-carboxyl-carrier protein + ADP + Phosphate + H+  (cytosol)
   Genes: gva:HMPREF0424_1199

32. Atp:L-Selenomethione S-Adenosyltransferase, EC 2.5.1.6
   H2O + ATP + Selenomethionine ⇌ Se-Adenosylselenomethionine + Phosphate + PPi + H+  (cytosol)
   Genes: gva:HMPREF0424_0913

33. myristoyl-UDP-glucosyltransferase (monoglucosyl)
   1,2-Diacyl-sn-glycerol ditetradecanoyl + UDP-glucose ⇌ UDP + Monoglucosyl-1,2 dimyristoylglycerol  (cytosol)

34. Lipid composition
   0.005 Phosphatidylglycerophosphate ditetradecanoyl + 0.005 Phosphatidylglycerophosphate dihexadecanoyl + 0.005 Phosphatidylglycerol dioctadecanoyl + 0.005 Diglucosyl-1,2 dipalmitoylglycerol + 0.005 Diglucosyl-1,2 dimyristoylglycerol + 0.005 Monoglucosyl-1,2 dipalmitoylglycerol + 0.005 Monoglucosyl-1,2 dimyristoylglycerol → Lipid  (cytosol)

35. myristoyl-UDP-glucosyltransferase (diglucosyl)
   UDP-glucose + Monoglucosyl-1,2 dimyristoylglycerol ⇌ UDP + Diglucosyl-1,2 dimyristoylglycerol  (cytosol)

36. CDP-Diacylglycerol pyrophostatase (n-C16:0), EC 3.6.1.26
   CDP-1,2-dihexadecanoylglycerol + H2O ⇌ 1,2-dihexadecanoyl-sn-glycerol 3-phosphate + CMP + H+  (cytosol)

37. palmitoyl-1-acylglycerol-3-phosphate O-acyltransferase, EC 2.3.1.51
   1-hexadecanoyl-sn-glycerol 3-phosphate + Palmitoyl-CoA ⇌ CoA + 1,2-dihexadecanoyl-sn-glycerol 3-phosphate  (cytosol)

38. diacylglycerol kinase (n-C16:0), EC 2.7.1.107
   ATP + 1,2-Diacyl-sn-glycerol dihexadecanoyl ⇌ ADP + 1,2-dihexadecanoyl-sn-glycerol 3-phosphate  (cytosol)

39. rxn41598_c, EC 1.18.6.2
   12 Reduced-ferredoxins + 40 H2O + 40 ATP + N2 ⇌ 12 Oxidized-ferredoxins + 40 ADP + 40 Phosphate + 2 NH3 + 26 H+ + 3 H2  (cytosol)

40. Threonine dehydrogenase
   Acetyl-CoA + Glycine + H2 → CoA + L-Threonine  (cytosol)

41. CTP:Sedoheptulose 7-phosphate 1-phosphotransferase, EC 2.7.1.11
   CTP + Sedoheptulose7-phosphate ⇌ H+ + CDP + Sedoheptulose 1,7-bisphosphate  (cytosol)

42. UTP:Sedoheptulose 7-phosphate 1-phosphotransferase, EC 2.7.1.11
   UTP + Sedoheptulose7-phosphate ⇌ UDP + H+ + Sedoheptulose 1,7-bisphosphate  (cytosol)

43. rxn11511, EC 3.5.-.-
   Fructoselysine 6-phosphate + H2O ⇌ L-Lysine + D-glucose-6-phosphate  (cytosol)

44. Teichoic acid biosynthesis
   N-Acetyl-beta-D-mannosaminyl-1,4-N-acetyl-D- glucosaminyldiphosphoundecaprenol + CDPglycerol → Teichoic acid + CMP  (cytosol)

45. Gram positive cell wall biosynthesis
   0.05 Teichoic acid + 1.5 generic peptidoglycan (mass) → Cell Wall polymer  (cytosol)

46. CDP-Diacylglycerol pyrophostatase (n-C14:0), EC 3.6.1.26
   CDP-1,2-ditetradecanoylglycerol + H2O ⇌ 1,2-ditetradecanoyl-sn-glycerol 3-phosphate + CMP + H+  (cytosol)

47. myristoyl-1-acylglycerol-3-phosphate O-acyltransferase, EC 2.3.1.51
   H+ + Myristoyl-CoA + 1-tetradecanoyl-sn-glycerol 3-phosphate ⇌ CoA + 1,2-ditetradecanoyl-sn-glycerol 3-phosphate  (cytosol)

48. diacylglycerol kinase (n-C14:0), EC 2.7.1.107
   ATP + 1,2-Diacyl-sn-glycerol ditetradecanoyl ⇌ ADP + 1,2-ditetradecanoyl-sn-glycerol 3-phosphate  (cytosol)

49. Decaprenyl diphosphate synthase
   7 Isopentenyldiphosphate + Farnesyldiphosphate ⇌ (E,E,E,E,E,E,E,Z,Z) Decaprenyl diphosphate + 7 PPi + 7 H+  (cytosol)

50. undecaprenyl-diphosphate synthase
   (E,E,E,E,E,E,E,Z,Z) Decaprenyl diphosphate + Isopentenyldiphosphate ⇌ PPi + H+ + Bactoprenyl diphosphate  (cytosol)

51. Peptidoglycan synthesis
   Undecaprenyl-diphospho-N-acetylmuramoyl-(N-acetylglucosamine)-L-alanyl-gamma-D-glutamyl-L-lysyl-D-alanyl-D-alanine + Undecaprenyl-diphospho-N-acetylmuramoyl--N-acetylglucosamine-L-ala-D-glu-meso-2-6-diaminopimeloyl-D-ala-D-ala + 4 ATP + H2O → generic peptidoglycan (mass) + Bactoprenyl diphosphate + 0.5 D-Alanine + 4 ADP + 4 Phosphate  (cytosol)

52. UDP-N-acetylmuramoyl-L-alanyl-D-gamma-glutamyl-meso-2,6-diaminopimelate-D-alanine L,D-carboxypeptidase
   UDP-N-acetylmuramoyl-L-alanyl-D-gamma-glutamyl-meso-2,6-diaminopimelate-D-alanine + H2O ⇌ D-Alanine + UDP-N-acetylmuramoyl-L-alanyl-D-gamma-glutamyl-meso-2-6-diaminopimelate  (cytosol)

53. Pyridoxal 5'-Phosphate Synthase (Glutamine Hydrolyzing), EC 4.3.3.6
   NH3 + ribose-5-phosphate + Glyceraldehyde3-phosphate → Pyridoxal phosphate + 4 H2O + Phosphate + H+  (cytosol)

54. L-aspartate oxidase
   FAD + L-Aspartate + Glycerone-phosphate → FADH2 + Quinolinate + 2 H2O + Phosphate + H+  (cytosol)

55. Nicotinate Nucleotide Pyrophosphate Phosphoribosyltransferase Carboxylating
   H+ + 5 PRPP + 3 Quinolinate → 6 PPi + 13 CO + 3 Nicotinate ribonucleotide  (cytosol)

56. acyl carrier protein synthase, mitochondrial
   H2O + CoA → Adenosine 3-5-bisphosphate + 2 H+ + Phosphopantetheine  (cytosol)

57. 3'(2'),5'-BISPHOSPHATE-NUCLEOTIDASE-RXN, EC 3.1.3.7
   H2O + Adenosine 3-5-bisphosphate → Phosphate + AMP  (cytosol)
   Genes: dal:Dalk_2742 or kst:KSMBR1_2007 or gva:HMPREF0424_0442

58. Myristicoyl-CoA desaturase (n-C14:0CoA -> n-C14:1CoA)
   Myristoyl-CoA + NADPH + O2 + 2 H+ ⇌ 2 H2O + NADP + Tetradecenoyl-CoA  (cytosol)

59. Fatty acid oxidation (double bond on odd num. carbon), peroxisomal
   6 H2O + 6 NAD + 5 O2 + 6 CoA + Tetradecenoyl-CoA ⇌ 6 NADH + 7 Acetyl-CoA + 5 H2O2 + 7 H+  (cytosol)

60. fatty acid oxidation (tetradecansoyl-CoA), peroxisomal
   Lignoceroyl-CoA + 3 H2O + 3 NAD + 3 O2 + 3 CoA ⇌ strcoa + 3 NADH + 3 Acetyl-CoA + 3 H2O2 + 3 H+  (cytosol)

61. stearoyl-1-acylglycerol-3-phosphate O-acyltransferase, EC 2.3.1.51
   H+ + strcoa + 1-octadecanoyl-sn-glycerol 3-phosphate ⇌ CoA + 1,2-dioctadecanoyl-sn-glycerol 3-phosphate  (cytosol)

62. cardiolipin hydrolase (periplasm, n-C18:0)
   cardiolipin tetraoctadecanoyl + H2O ⇌ 1,2-dioctadecanoyl-sn-glycerol 3-phosphate + Phosphatidylglycerol dioctadecanoyl  (cytosol)

63. cardiolipin synthase (periplasmic, n-C18:0)
   2 Phosphatidylglycerol dioctadecanoyl ⇌ cardiolipin tetraoctadecanoyl + Glycerol  (cytosol)

64. Phosphatidylglycerol synthase (n-C16:0), EC 2.7.8.5
   Glycerol-3-phosphate + CDP-1,2-dihexadecanoylglycerol ⇌ CMP + Phosphatidylglycerophosphate dihexadecanoyl  (cytosol)

65. DNA replication
   TTP + dATP + 0.5 dCTP + 0.5 dGTP + 4 ATP + H2O → DNA replication + 4 ADP + 4 Phosphate + PPi  (cytosol)

66. protoporphyrinogen oxidase anaerobic
   ProtoporphyrinogenIX ⇌ 6 H+ + Protoporphyrin  (cytosol)

67. Protoporphyrinogen oxidase, EC 1.3.3.4
   3 O2 + 6 H+ + ProtoporphyrinogenIX ⇌ 6 H2O + Protoporphyrin  (cytosol)

68. rxn41610_c
   Phosphate + Celloheptaose ⇌ Maltohexaose + Glucose-1-phosphate  (cytosol)

69. Maltodextrin phosphorylase (maltopentaose)
   Maltopentaose + Phosphate ⇌ Maltotetraose + Glucose-1-phosphate  (cytosol)

70. Maltodextrin phosphorylase (maltohexaose)
   Phosphate + Maltohexaose ⇌ Glucose-1-phosphate + Maltopentaose  (cytosol)

71. ornithine carbamoyltransferase, EC 2.1.3.3
   Carbamoylphosphate + 2,5-Diaminopentanoate → Phosphate + H+ + Citrulline  (cytosol)

72. palmitoyl-UDP-glucosyltransferase (monoglucosyl)
   1,2-Diacyl-sn-glycerol dihexadecanoyl + UDP-glucose ⇌ UDP + Monoglucosyl-1,2 dipalmitoylglycerol  (cytosol)

73. palmitoyl-UDP-glucosyltransferase (diglucosyl)
   UDP-glucose + Monoglucosyl-1,2 dipalmitoylglycerol ⇌ UDP + Diglucosyl-1,2 dipalmitoylglycerol  (cytosol)

74. (E)-Octaprenyl-Diphosphate:Isopentenyl-Diphosphate Octaprenyltranstransferase, EC 2.5.1.-, 2.5.1.84, 2.5.1.85
   Isopentenyldiphosphate + Farnesylfarnesylgeraniol → Solanesyl diphosphate + PPi + H+  (cytosol)

75. OPPSYN-RXN, EC 2.5.1.-
   Solanesyl diphosphate + Isopentenyldiphosphate → PPi + H+ + (2E,6E,10E,14E,18E,22E,26E,30E,34E)-3,7,11,15,19,23,27,31,35,39-decamethyltetraconta-2,6,10,14,18,22,26,30,34,38-decaen-1-yl diphosphate  (cytosol)

76. undecaprenyl-diphosphate synthase
   (2E,6E,10E,14E,18E,22E,26E,30E,34E)-3,7,11,15,19,23,27,31,35,39-decamethyltetraconta-2,6,10,14,18,22,26,30,34,38-decaen-1-yl diphosphate + Isopentenyldiphosphate → PPi + H+ + Bactoprenyl diphosphate  (cytosol)

77. UDP-N-acetylmuramate:L-alanyl-gamma-D-glutamyl-meso-diaminopimelate-D-alanine ligase
   ATP + UDP-MurNAc + L-alanine-D-glutamate-meso-2,6-diaminoheptanedioate-D-alanine ⇌ UDP-N-acetylmuramoyl-L-alanyl-D-gamma-glutamyl-meso-2,6-diaminopimelate-D-alanine + ADP + Phosphate + H+  (cytosol)

78. Hydrogen selenide:NADP+ oxidoreductase, EC 1.8.1.2
   3 H2O + 3 NADPH + Selenide ⇌ 3 NADP + 10 H+ + Selenite  (cytosol)

79. Hydrogen-sulfide:ferredoxin oxidoreductase, EC 1.8.7.1
   3 H2O + Selenide + 6 Oxidizedferredoxin ⇌ 7 H+ + Selenite + 6 Reducedferredoxin  (cytosol)

80. 5',5'''-P-1,P-4-tetraphosphate phosphorylase
   ADP + GTP + H+ ⇌ H2O + Phosphate + AppppA  (cytosol)

81. myristoyl-glycerol-3-phosphate O-acyltransferase, EC 2.3.1.15
   Glycerol-3-phosphate + Myristoyl-CoA ⇌ 1-tetradecanoyl-sn-glycerol 3-phosphate + CoA  (cytosol)

82. RNA transcription
   0.5 CTP + 0.5 UTP + 2 ATP + 0.5 GTP + H2O → RNA transcription + 2 ADP + 2 Phosphate + PPi  (cytosol)

83. aminopeptidase (pro-gly), EC 3.4.11.2
   L-Prolinylglycine + H2O → Glycine + 2 H+ + L-Proline  (cytosol)

84. Sodium Pump, EC 3.6.3.9, 7.2.2.l
   2 K+ [extracellular] + H2O [extracellular] + ATP [cytosol] + 3 Na+ [extracellular] ⇌ ADP [cytosol] + Phosphate [cytosol] + H+ [cytosol] + 2 K+ [cytosol] + 3 Na+ [cytosol]

85. Glycerol-3-Phosphate: Acyl-Coa Acyltransferase (16:0), EC 2.3.1.15
   H+ + Glycerol-3-phosphate + Palmitoyl-CoA ⇌ CoA + 1-hexadecanoyl-sn-glycerol 3-phosphate  (cytosol)

86. fatty-acid--CoA ligase (n-C24:0), peroxisomal
   tetracosanoate + ATP + CoA → Lignoceroyl-CoA + PPi + AMP + H+  (cytosol)

87. Biotin synthase
   H2O + ATP + 2 NAD + H2S + Dethiobiotin → 2 NADH + PPi + AMP + 3 H+ + BIOT  (cytosol)

88. Phosphatidylglycerol synthase (n-C14:0), EC 2.7.8.5
   Glycerol-3-phosphate + CDP-1,2-ditetradecanoylglycerol ⇌ CMP + Phosphatidylglycerophosphate ditetradecanoyl  (cytosol)

89. Cyanoglycoside glucohydrolase, EC 3.2.1.21
   Cyanoglycoside + H2O ⇌ Cyanohydrin + D-Glucose  (cytosol)
   Genes: now:GBF35_11770 or noa:BKM31_32915

90. UDPglucose:(S)-4-hydroxymandelonitrile beta-D-glucosyltransferase, EC 2.4.1.178, 2.4.1.63, 2.4.1.85
   UDP-glucose + Cyanohydrin ⇌ Cyanoglycoside + UDP  (cytosol)